iFF708 (Sophlechim/Modelagem-in-silico-de-plataformas-microbianas-em-escala-gen-mica): Thiamine (vitamin B1) metabolism
Organism: Saccharomyces cerevisiae S288C
16 reactions and 5 genes.

1. ThiC protein (U70_)
   5-amino-1-(5-phospho-D-ribosyl)imidazole_C8H14N3O7P → 4-amino-5-hydroxymethyl-2-methylpyrimidine_C6H9N3O  (cytosol)

2. Phosphomethylpyrimidine kinase THI20 (THI20_1), EC 2.7.4.7
   4-amino-5-hydroxymethyl-2-methylpyrimidine_C6H9N3O + ATP_C10H16N5O13P3 → 4-amino-2-methyl-5-phosphomethylpyrimidine_C6H10N3O4P + ADP_C10H15N5O10P2  (cytosol)
   Genes: THI20 [YOL055C]

3. Phosphomethylpyrimidine kinase THI20 (THI20_2), EC 2.7.4.7
   4-amino-2-methyl-5-phosphomethylpyrimidine_C6H10N3O4P + ATP_C10H16N5O13P3 → 4-amino-2-methyl-5-diphosphomethylpyrimidine_C6H11N3O7P2 + ADP_C10H15N5O10P2  (cytosol)
   Genes: THI20 [YOL055C]

4. Thiamin phosphate kinase (U76_), EC 2.7.4.16
   thiamin monophosphate_C12H17N4O4PS + ATP_C10H16N5O13P3 ⇌ thiamin diphosphate_C12H18N4O7P2S + ADP_C10H15N5O10P2  (cytosol)

5. Thiamine pyrophosphokinase (THI80_2), EC 2.7.6.2
   thiamin diphosphate_C12H18N4O7P2S + ATP_C10H16N5O13P3 → thiamin triphosphate_C12H19N4O10P3S + ADP_C10H15N5O10P2  (cytosol)
   Genes: THI80 [YOR143C]

6. Thiamine-phosphate pyrophosphorylase (THI6_2), EC 2.5.1.3
   4-methyl-5-(2-phosphoethyl)-thiazole_C6H10NO4PS + 4-amino-2-methyl-5-diphosphomethylpyrimidine_C6H11N3O7P2 → diphosphate_H4O7P2 + thiamin monophosphate_C12H17N4O4PS  (cytosol)
   Genes: THI6 [YPL214C]

7. (DL)-glycerol-3-phosphatase 2 (U77_), EC 3.1.3.-
   thiamin monophosphate_C12H17N4O4PS → phosphate_H3O4P + thiamin_C12H17N4OS  (cytosol)

8. Thiamine pyrophosphokinase (THI80_1), EC 2.7.6.2
   thiamin_C12H17N4OS + ATP_C10H16N5O13P3 → thiamin diphosphate_C12H18N4O7P2S + AMP_C10H14N5O7P  (cytosol)
   Genes: THI80 [YOR143C]

9. Thiamine biosynthesis protein THI22 (THI22)
   4-amino-5-hydroxymethyl-2-methylpyrimidine_C6H9N3O + ATP_C10H16N5O13P3 → 4-amino-2-methyl-5-phosphomethylpyrimidine_C6H10N3O4P + ADP_C10H15N5O10P2  (cytosol)
   Genes: THI22 [YPR121W]

10. Phosphomethylpyrimidine kinase THI21 (THI21), EC 2.7.4.7
   4-amino-5-hydroxymethyl-2-methylpyrimidine_C6H9N3O + ATP_C10H16N5O13P3 → 4-amino-2-methyl-5-phosphomethylpyrimidine_C6H10N3O4P + ADP_C10H15N5O10P2  (cytosol)
   Genes: THI21 [YPL258C]

11. Hypothetical enzyme (U71_)
   D-glyceraldehyde 3-phosphate_C3H7O6P + pyruvate_C3H4O3 → 1-deoxy-D-threo-2-pentulose_C5H10O5 + phosphate_H3O4P  (cytosol)

12. ThiE protein (U73_)
   1-deoxy-D-threo-2-pentulose_C5H10O5 + L-tyrosine_C9H11NO3 + L-cysteine_C3H7NO2S → p-methylolphenol_C7H8O2 + 5-(2-hydroxyethyl)-4-methylthiazole_C6H9NOS + CO2_CO2  (cytosol)

13. Hydroxyethylthiazole kinase (THI6_1), EC 2.7.1.50
   5-(2-hydroxyethyl)-4-methylthiazole_C6H9NOS + ATP_C10H16N5O13P3 → 4-methyl-5-(2-phosphoethyl)-thiazole_C6H10NO4PS + ADP_C10H15N5O10P2  (cytosol)
   Genes: THI6 [YPL214C]

14. ThiF protein (U74_)
   1-deoxy-D-threo-2-pentulose_C5H10O5 + L-tyrosine_C9H11NO3 + L-cysteine_C3H7NO2S → p-methylolphenol_C7H8O2 + 5-(2-hydroxyethyl)-4-methylthiazole_C6H9NOS + CO2_CO2  (cytosol)

15. ThiG protein (U72_)
   1-deoxy-D-threo-2-pentulose_C5H10O5 + L-tyrosine_C9H11NO3 + L-cysteine_C3H7NO2S → p-methylolphenol_C7H8O2 + 5-(2-hydroxyethyl)-4-methylthiazole_C6H9NOS + CO2_CO2  (cytosol)

16. ThiH protein (U75_)
   1-deoxy-D-threo-2-pentulose_C5H10O5 + L-tyrosine_C9H11NO3 + L-cysteine_C3H7NO2S → p-methylolphenol_C7H8O2 + 5-(2-hydroxyethyl)-4-methylthiazole_C6H9NOS + CO2_CO2  (cytosol)

Genes: THI6, THI20, THI80, THI22, THI21